Galactose metabolism in Escherichia coli KTE82
Subsystem of AGORA2 Escherichia coli KTE82, a genome-scale metabolic model of Escherichia coli KTE82, version 2.01. It holds 15 reactions and 21 genes.

1. galactose-6-phosphate isomerase, EC 5.3.1.26
   6-Phospho-D-galactose ⇌ D-Tagatose 6-phosphate  (cytosol)
   Genes: WP_000151722.1 or WGM_RS24195
   MetaNetX MNXR55526

2. Galactitol-1-phosphate dehydrogenase, EC 1.1.1.251
   Galactitol 1-phosphate + Nicotinamide adenine dinucleotide ⇌ proton + Nicotinamide adenine dinucleotide - reduced + D-Tagatose 6-phosphate  (cytosol)
   Genes: (WP_000844212.1 or WGM_RS12330) or (WP_000844212.1 or WGM_RS12330)
   MetaNetX MNXR2713

3. galactonate dehydratase, EC 4.2.1.6
   D-Galactonate → 2-Dehydro-3-deoxy-D-galactonate + Water  (cytosol)
   Genes: WGM_RS04395 or WGM_RS04395
   MetaNetX MNXR2500

4. 2-dehydro-3-deoxygalactonokinase, EC 2.7.1.58
   2-Dehydro-3-deoxy-D-galactonate + ATP → 2-Dehydro-3-deoxy-D-galactonate 6-phosphate + ADP + proton  (cytosol)
   Genes: WGM_RS04385
   MetaNetX MNXR33792

5. 2-dehydro-3-deoxy-6-phosphogalactonate aldolase, EC 4.1.2.21
   2-Dehydro-3-deoxy-D-galactonate 6-phosphate ⇌ Glyceraldehyde 3-phosphate + Pyruvate  (cytosol)
   Genes: WGM_RS04390 or WGM_RS07680
   MetaNetX MNXR55208

6. Tagatose-bisphosphate aldolase, EC 4.1.2.40
   D-Tagatose 1,6-biphosphate ⇌ Dihydroxyacetone phosphate + Glyceraldehyde 3-phosphate  (cytosol)
   Genes: WGM_RS07295
   MetaNetX MNXR51075

7. galactitol-1-phosphate:NAD+ oxidoreductase
   Galactitol 1-phosphate + Nicotinamide adenine dinucleotide ⇌ L-Tagatose 6-phosphate + Nicotinamide adenine dinucleotide - reduced  (cytosol)
   Genes: WGM_RS12330 or WP_000844212.1

8. 3-Ketolactose galactohydrolase
   3-Ketolactose + Water ⇌ 3-Keto-beta-D-galactose + beta D-glucose  (cytosol)
   Genes: WP_000177868.1 or WGM_RS22655

9. b-galactosidase, EC 3.2.1.23
   Water + Lactose → D-Galactose + D-glucose  (cytosol)
   Genes: (WP_000177868.1 or WGM_RS22655) or (WGM_RS22655 or WP_000177868.1)
   MetaNetX MNXR93705

10. Galactokinase, EC 2.7.1.6
   ATP + D-Galactose → ADP + D-galactopyranose 1-phosphate + proton  (cytosol)
   Genes: WGM_RS20380 or WP_000053399.1
   MetaNetX MNXR32659

11. Galactose-1-Phosphate Uridylyltransferase, EC 2.7.7.10, 2.7.7.64
   D-galactopyranose 1-phosphate + proton + UTP ⇌ Diphosphate + UDP-D-galactose(2-)  (cytosol)
   Genes: WP_000191517.1 or WGM_RS20375
   Rhea 14212; KEGG R00502; MetaNetX MNXR100014

12. UDPglucose 4-Epimerase, EC 5.1.3.2
   UDPglucose ⇌ UDP-D-galactose(2-)  (cytosol)
   Genes: WP_001265443.1 or WGM_RS20370
   KEGG R00291; MetaNetX MNXR105057

13. UDPglucose-Hexose-1-Phosphate Uridylyltransferase, EC 2.7.7.12
   D-galactopyranose 1-phosphate + UDPglucose ⇌ D-Glucose 1-phosphate + UDP-D-galactose(2-)  (cytosol)
   KEGG R00955; MetaNetX MNXR105090

14. UTP-Glucose-1-Phosphate Uridylyltransferase, EC 2.7.7.9
   D-Glucose 1-phosphate + proton + UTP ⇌ Diphosphate + UDPglucose  (cytosol)
   Genes: WGM_RS12755 or WGM_RS17820 or WP_000718995.1
   MetaNetX MNXR69105

15. 1,4-Lactone hydroxyacylhydrolase
   1,4-Lactone + Water ⇌ 4-Hydroxyacid + proton  (cytosol)
   Genes: WP_000635534.1